Pathway: Carbon metabolism - Sulfuracidifex tepidarius
KEGG pathway step01200
Organism: Sulfuracidifex tepidarius (Prokaryotes > Archaea > Thermoproteota > Sulfuracidifex)
Projected from a reference pathway through KEGG orthologs, so not all of it need apply to this organism.
Class: Pathway map

## Hydroxypropionate-hydroxybutylate cycle (module M00375, complete in this genome)
Step 1: Acetyl-CoA => Malonyl-CoA. ATP + Acetyl-CoA + HCO3- <=> ADP + Orthophosphate + Malonyl-CoA (R00742, EC 6.4.1.2). Catalysed by acetyl-CoA/propionyl-CoA carboxylase: IC006_0218; acetyl-CoA/propionyl-CoA carboxylase: IC006_0219; biotin carboxyl carrier protein: IC006_0217.
Step 2: Malonyl-CoA => 3-Oxopropanoate. 3-Oxopropanoate + CoA + NADP+ <=> Malonyl-CoA + NADPH + H+ (R00740, EC 1.2.1.75). Catalysed by malonyl-CoA/succinyl-CoA reductase (NADPH): IC006_0038.
Step 3: 3-Oxopropanoate => 3-Hydroxypropanoate. 3-Hydroxypropanoate + NADP+ <=> 3-Oxopropanoate + NADPH + H+ (R09289, EC 1.1.1.298). Catalysed by 3-hydroxypropionate dehydrogenase (NADP+): IC006_1364.
Step 4: 3-Hydroxypropanoate => 3-Hydroxypropionyl-CoA. 3-Hydroxypropionyl-CoA + Diphosphate + AMP <=> 3-Hydroxypropanoate + CoA + ATP (R09286, EC 6.2.1.36). Catalysed by 3-hydroxypropionyl-coenzyme A synthetase: IC006_0171.
Step 5: 3-Hydroxypropionyl-CoA => Propenoyl-CoA. 3-Hydroxypropionyl-CoA <=> Propenoyl-CoA + H2O (R03045, EC 4.2.1.116). Catalysed by 3-hydroxypropionyl-coenzyme A dehydratase: IC006_1372.
Step 6: Propenoyl-CoA => Propanoyl-CoA. Propanoyl-CoA + NADP+ <=> Propenoyl-CoA + NADPH + H+ (R00919, EC 1.3.1.84). Catalysed by acryloyl-coenzyme A reductase: IC006_1239.
Step 7: Propanoyl-CoA => (S)-Methylmalonyl-CoA. ATP + Propanoyl-CoA + HCO3- <=> ADP + Orthophosphate + (S)-Methylmalonyl-CoA (R01859, EC 6.4.1.3). Catalysed by acetyl-CoA/propionyl-CoA carboxylase: IC006_0218; acetyl-CoA/propionyl-CoA carboxylase: IC006_0219; biotin carboxyl carrier protein: IC006_0217.
Step 8: (S)-Methylmalonyl-CoA => (R)-Methylmalonyl-CoA. (R)-Methylmalonyl-CoA <=> (S)-Methylmalonyl-CoA (R02765, EC 5.1.99.1). Catalysed by methylmalonyl-CoA/ethylmalonyl-CoA epimerase: IC006_2601.
Step 9: (R)-Methylmalonyl-CoA <=> Succinyl-CoA (R00833, EC 5.4.99.2). Catalysed by methylmalonyl-CoA mutase, N-terminal domain: IC006_2600; methylmalonyl-CoA mutase, C-terminal domain: IC006_2695.
Step 10: Succinyl-CoA => Succinate semialdehyde. Succinyl-CoA + NADPH + H+ <=> Succinate semialdehyde + NADP+ + CoA (R09280, EC 1.2.1.76). Catalysed by malonyl-CoA/succinyl-CoA reductase (NADPH): IC006_0038.
Step 11: Succinate semialdehyde <=> 4-Hydroxybutanoic acid. 4-Hydroxybutanoic acid + NADP+ <=> Succinate semialdehyde + H+ + NADPH (R09281, EC 1.1.1.-). Catalysed by succinate semialdehyde reductase (NADPH): IC006_1473.
Step 12: 4-Hydroxybutanoic acid => 4-Hydroxybutyryl-CoA. 4-Hydroxybutanoic acid + ATP + CoA <=> 4-Hydroxybutyryl-CoA + AMP + Diphosphate (R09279, EC 6.2.1.40). Catalysed by 4-hydroxybutyrate---CoA ligase (AMP-forming): IC006_1474.
Step 13: 4-Hydroxybutyryl-CoA <=> Crotonoyl-CoA. 4-Hydroxybutyryl-CoA <=> Crotonoyl-CoA + H2O (R10782, EC 4.2.1.120). Catalysed by 4-hydroxybutyryl-CoA dehydratase / vinylacetyl-CoA-Delta-isomerase: IC006_0828.
Step 14: Crotonoyl-CoA <=> (S)-3-Hydroxybutanoyl-CoA. (S)-3-Hydroxybutanoyl-CoA <=> Crotonoyl-CoA + H2O (R03026, EC 4.2.1.17). Catalysed by enoyl-CoA hydratase / 3-hydroxyacyl-CoA dehydrogenase: IC006_2771.
Step 15: (S)-3-Hydroxybutanoyl-CoA <=> Acetoacetyl-CoA. (S)-3-Hydroxybutanoyl-CoA + NAD+ <=> Acetoacetyl-CoA + NADH + H+ (R01975, EC 1.1.1.35). Catalysed by enoyl-CoA hydratase / 3-hydroxyacyl-CoA dehydrogenase: IC006_2771.
Step 16: Acetoacetyl-CoA <=> Acetyl-CoA. 2 Acetyl-CoA <=> CoA + Acetoacetyl-CoA (R00238, EC 2.3.1.9). Catalysed by acetyl-CoA C-acetyltransferase: IC006_1051, IC006_2758.

## Citrate cycle (TCA cycle, Krebs cycle) (module M00009, complete in this genome)
Step 1: Acetyl-CoA + Oxaloacetate <=> Citrate. Citrate + CoA <=> Acetyl-CoA + H2O + Oxaloacetate (R00351, EC 2.3.3.1, 2.3.3.5). Catalysed by citrate synthase: IC006_2266; 2-methylcitrate synthase: IC006_1604.
Step 2: Citrate => Isocitrate. Citrate <=> cis-Aconitate + H2O (R01325, EC 4.2.1.3). Catalysed by aconitate hydratase: IC006_0809. Then: Isocitrate <=> cis-Aconitate + H2O (R01900, EC 4.2.1.3). Catalysed by aconitate hydratase: IC006_0809. Alternatively: Citrate <=> Isocitrate (R01324, EC 4.2.1.3). Catalysed by aconitate hydratase: IC006_0809.
Step 3: Isocitrate => 2-Oxoglutarate. Isocitrate + NADP+ <=> Oxalosuccinate + NADPH + H+ (R01899, EC 1.1.1.42). Catalysed by isocitrate dehydrogenase: IC006_2831. Then: Oxalosuccinate <=> 2-Oxoglutarate + CO2 (R00268, EC 1.1.1.42). Catalysed by isocitrate dehydrogenase: IC006_2831. Alternatively: Isocitrate + NADP+ <=> 2-Oxoglutarate + CO2 + NADPH + H+ (R00267, EC 1.1.1.42). Catalysed by isocitrate dehydrogenase: IC006_2831.
Step 4: 2-Oxoglutarate + Enzyme N6-(lipoyl)lysine => [Dihydrolipoyllysine-residue succinyltransferase] S-succinyldihydrolipoyllysine. Reaction R00621 then R03316 or R01700. No gene is listed for this step.
Step 5: [Dihydrolipoyllysine-residue succinyltransferase] S-succinyldihydrolipoyllysine => Succinyl-CoA + Enzyme N6-(dihydrolipoyl)lysine. Reaction R02570. No gene is listed for this step.
Step 6: Enzyme N6-(dihydrolipoyl)lysine => Enzyme N6-(lipoyl)lysine. Enzyme N6-(dihydrolipoyl)lysine + NAD+ <=> Enzyme N6-(lipoyl)lysine + NADH + H+ (R07618, EC 1.8.1.4). Catalysed by dihydrolipoyl dehydrogenase: IC006_0783, IC006_1342, IC006_2104, IC006_2814.
- Alternative to steps 4-5: 2-Oxoglutarate <=> Succinyl-CoA. 2 Reduced ferredoxin + Succinyl-CoA + CO2 + 2 H+ <=> 2 Oxidized ferredoxin + 2-Oxoglutarate + CoA (R01197, EC 1.2.7.11, 1.2.7.3). Catalysed by 2-oxoglutarate/2-oxoacid ferredoxin oxidoreductase subunit alpha: IC006_2010; 2-oxoglutarate/2-oxoacid ferredoxin oxidoreductase subunit beta: IC006_2009.
Step 7: Succinyl-CoA <=> Succinate. ATP + Succinate + CoA <=> ADP + Orthophosphate + Succinyl-CoA (R00405, EC 6.2.1.5). Catalysed by succinyl-CoA synthetase alpha subunit: IC006_2628; succinyl-CoA synthetase beta subunit: IC006_2627.
Step 8: Succinate <=> Fumarate. Quinone + Succinate <=> Hydroquinone + Fumarate (R02164, EC 1.3.5.1). Catalysed by succinate dehydrogenase flavoprotein subunit: IC006_2741; succinate dehydrogenase iron-sulfur subunit: IC006_2742; succinate dehydrogenase cytochrome b subunit: IC006_2743; succinate dehydrogenase subunit D: IC006_2744.
Step 9: Fumarate <=> (S)-Malate. (S)-Malate <=> Fumarate + H2O (R01082, EC 4.2.1.2). Catalysed by fumarate hydratase, class II: IC006_0228.
Step 10: (S)-Malate <=> Oxaloacetate. (S)-Malate + NAD+ <=> Oxaloacetate + NADH + H+ (R00342, EC 1.1.1.37). Catalysed by malate dehydrogenase: IC006_2262.

## Glycolysis, core module involving three-carbon compounds (module M00002, complete in this genome)
Step 1: Glycerone phosphate <=> D-Glyceraldehyde 3-phosphate. D-Glyceraldehyde 3-phosphate <=> Glycerone phosphate (R01015, EC 5.3.1.1). Catalysed by triosephosphate isomerase (TIM): IC006_0074.
Step 2: D-Glyceraldehyde 3-phosphate <=> 3-Phospho-D-glyceroyl phosphate. D-Glyceraldehyde 3-phosphate + Orthophosphate + NAD+ <=> 3-Phospho-D-glyceroyl phosphate + NADH + H+ (R01061, EC 1.2.1.59). Catalysed by glyceraldehyde-3-phosphate dehydrogenase (NAD(P)+) (phosphorylating): IC006_1046. Alternatively: D-Glyceraldehyde 3-phosphate + Orthophosphate + NADP+ <=> 3-Phospho-D-glyceroyl phosphate + NADPH + H+ (R01063, EC 1.2.1.59). Catalysed by glyceraldehyde-3-phosphate dehydrogenase (NAD(P)+) (phosphorylating): IC006_1046.
Step 3: 3-Phospho-D-glyceroyl phosphate <=> 3-Phospho-D-glycerate. ATP + 3-Phospho-D-glycerate <=> ADP + 3-Phospho-D-glyceroyl phosphate (R01512, EC 2.7.2.3). Catalysed by phosphoglycerate kinase: IC006_1045.
Step 4: 3-Phospho-D-glycerate <=> 2-Phospho-D-glycerate. 2-Phospho-D-glycerate <=> 3-Phospho-D-glycerate (R01518, EC 5.4.2.11, 5.4.2.12). Catalysed by 2,3-bisphosphoglycerate-dependent phosphoglycerate mutase: IC006_2669; 2,3-bisphosphoglycerate-independent phosphoglycerate mutase: IC006_1512.
Step 5: 2-Phospho-D-glycerate <=> Phosphoenolpyruvate. 2-Phospho-D-glycerate <=> Phosphoenolpyruvate + H2O (R00658, EC 4.2.1.11). Catalysed by enolase 1/2/3: IC006_1091.
Step 6: Phosphoenolpyruvate => Pyruvate. ATP + Pyruvate <=> ADP + Phosphoenolpyruvate (R00200, EC 2.7.1.40). Catalysed by pyruvate kinase: IC006_1442.

## Semi-phosphorylative Entner-Doudoroff pathway, gluconate/galactonate => glycerate-3P (module M00633, complete in this genome)
Step 1: D-Gluconic acid => 2-Dehydro-3-deoxy-D-gluconate. D-Gluconic acid <=> 2-Dehydro-3-deoxy-D-gluconate + H2O (R01538, EC 4.2.1.140). Catalysed by gluconate/galactonate dehydratase: IC006_2132.
Step 2: 2-Dehydro-3-deoxy-D-gluconate => 2-Dehydro-3-deoxy-6-phospho-D-gluconate. ATP + 2-Dehydro-3-deoxy-D-gluconate <=> ADP + 2-Dehydro-3-deoxy-6-phospho-D-gluconate (R01541, EC 2.7.1.178). Catalysed by 2-dehydro-3-deoxyglucono/galactono-kinase: IC006_2130.
Step 3: 2-Dehydro-3-deoxy-6-phospho-D-gluconate <=> D-Glyceraldehyde 3-phosphate + Pyruvate (R05605, EC 4.1.2.55). Catalysed by 2-dehydro-3-deoxy-phosphogluconate/2-dehydro-3-deoxy-6-phosphogalactonate aldolase: IC006_2133.
Step 4: New starting compound: D-Galactonate => 2-Dehydro-3-deoxy-D-galactonate. D-Galactonate <=> 2-Dehydro-3-deoxy-D-galactonate + H2O (R03033, EC 4.2.1.140). Catalysed by gluconate/galactonate dehydratase: IC006_2132.
Step 5: 2-Dehydro-3-deoxy-D-galactonate => 2-Dehydro-3-deoxy-6-phospho-D-galactonate. ATP + 2-Dehydro-3-deoxy-D-galactonate <=> ADP + 2-Dehydro-3-deoxy-6-phospho-D-galactonate (R03387, EC 2.7.1.178). Catalysed by 2-dehydro-3-deoxyglucono/galactono-kinase: IC006_2130.
Step 6: 2-Dehydro-3-deoxy-6-phospho-D-galactonate => D-Glyceraldehyde 3-phosphate. 2-Dehydro-3-deoxy-6-phospho-D-galactonate <=> Pyruvate + D-Glyceraldehyde 3-phosphate (R01064, EC 4.1.2.55). Catalysed by 2-dehydro-3-deoxy-phosphogluconate/2-dehydro-3-deoxy-6-phosphogalactonate aldolase: IC006_2133.
Step 7: D-Glyceraldehyde 3-phosphate => 3-Phospho-D-glycerate. D-Glyceraldehyde 3-phosphate + NADP+ + H2O <=> 3-Phospho-D-glycerate + NADPH + H+ (R01058, EC 1.2.1.90). Catalysed by glyceraldehyde-3-phosphate dehydrogenase [NAD(P)+]: IC006_2129. Alternatively: D-Glyceraldehyde 3-phosphate + NAD+ + H2O <=> 3-Phospho-D-glycerate + NADH + H+ (R10860, EC 1.2.1.90). Catalysed by glyceraldehyde-3-phosphate dehydrogenase [NAD(P)+]: IC006_2129.

## Methylcitrate cycle (module M00982, complete in this genome)
Step 1: Oxaloacetate + Propanoyl-CoA <=> 2-Methylcitrate. 2-Methylcitrate + CoA <=> Propanoyl-CoA + Oxaloacetate + H2O (R00931, EC 2.3.3.5). Catalysed by 2-methylcitrate synthase: IC006_1604.
Step 2: 2-Methylcitrate => 2-Methyl-trans-aconitate. Reaction R11263. No gene is listed for this step.
Step 3: 2-Methyl-trans-aconitate => (Z)-But-2-ene-1,2,3-tricarboxylate. Reaction R11264. No gene is listed for this step.
- Alternative to steps 2-3: 2-Methylcitrate => (Z)-But-2-ene-1,2,3-tricarboxylate. 2-Methylcitrate <=> (Z)-But-2-ene-1,2,3-tricarboxylate + H2O (R04424, EC 4.2.1.79). Catalysed by 2-methylcitrate dehydratase: IC006_2263.
Step 4: (Z)-But-2-ene-1,2,3-tricarboxylate <=> (2S,3R)-3-Hydroxybutane-1,2,3-tricarboxylate. (2S,3R)-3-Hydroxybutane-1,2,3-tricarboxylate <=> (Z)-But-2-ene-1,2,3-tricarboxylate + H2O (R04425, EC 4.2.1.99). Catalysed by aconitate hydratase A / 2-methylisocitrate dehydratase: IC006_0809.
Step 5: (2S,3R)-3-Hydroxybutane-1,2,3-tricarboxylate <=> Succinate. (2S,3R)-3-Hydroxybutane-1,2,3-tricarboxylate <=> Pyruvate + Succinate (R00409, EC 4.1.3.30). Catalysed by methylisocitrate lyase: IC006_2264.
Step 6: Succinate <=> Fumarate. Reaction R02164 (IC006_2741, IC006_2742, IC006_2743, IC006_2744), as in step 8 of module M00009.
Step 7: Fumarate <=> (S)-Malate. Reaction R01082 (IC006_0228), as in step 9 of module M00009.
Step 8: (S)-Malate <=> Oxaloacetate. Reaction R00342 (IC006_2262), as in step 10 of module M00009.

## Glycine cleavage system (module M00621, complete in this genome)
Step 1: Glycine + Lipoylprotein <=> [Protein]-S8-aminomethyldihydrolipoyllysine + CO2 (R03425, EC 1.4.4.2). Catalysed by glycine cleavage system P protein (glycine dehydrogenase) subunit 1: IC006_1086; glycine cleavage system P protein (glycine dehydrogenase) subunit 2: IC006_1087.
Step 2: [Protein]-S8-aminomethyldihydrolipoyllysine + Tetrahydrofolate <=> Dihydrolipoylprotein + 5,10-Methylenetetrahydrofolate + Ammonia (R04125, EC 2.1.2.10). Catalysed by glycine cleavage system T protein (aminomethyltransferase): IC006_1085.
Step 3: Dihydrolipoylprotein => Lipoylprotein. Dihydrolipoylprotein + NAD+ <=> Lipoylprotein + NADH + H+ (R03815, EC 1.8.1.4). Catalysed by dihydrolipoyl dehydrogenase: IC006_0783, IC006_1342, IC006_2104, IC006_2814.
Step 4: From the substrate of step 2: Glycine + Tetrahydrofolate => Ammonia + 5,10-Methylenetetrahydrofolate. Glycine + Tetrahydrofolate + NAD+ <=> 5,10-Methylenetetrahydrofolate + Ammonia + CO2 + NADH + H+ (R01221, EC 1.4.1.27). Catalysed by glycine cleavage system P protein (glycine dehydrogenase) subunit 1: IC006_1086; glycine cleavage system P protein (glycine dehydrogenase) subunit 2: IC006_1087; dihydrolipoyl dehydrogenase: IC006_0783, IC006_1342, IC006_2104, IC006_2814; glycine cleavage system T protein (aminomethyltransferase): IC006_1085; glycine cleavage system H protein: IC006_0260, IC006_0802, IC006_1084.

## Non-phosphorylative Entner-Doudoroff pathway, gluconate/galactonate => glycerate (module M00309, complete in this genome)
Step 1: D-Gluconic acid => 2-Dehydro-3-deoxy-D-gluconate. Reaction R01538 (IC006_2132), as in step 1 of module M00633.
Step 2: 2-Dehydro-3-deoxy-D-gluconate <=> D-Glyceraldehyde + Pyruvate (R08570, EC 4.1.2.55). Catalysed by 2-dehydro-3-deoxy-phosphogluconate/2-dehydro-3-deoxy-6-phosphogalactonate aldolase: IC006_2133.
Step 3: New starting compound: D-Galactonate => 2-Dehydro-3-deoxy-D-galactonate. Reaction R03033 (IC006_2132), as in step 4 of module M00633.
Step 4: 2-Dehydro-3-deoxy-D-galactonate => D-Glyceraldehyde + Pyruvate. 2-Dehydro-3-deoxy-D-galactonate <=> Pyruvate + D-Glyceraldehyde (R10616, EC 4.1.2.55). Catalysed by 2-dehydro-3-deoxy-phosphogluconate/2-dehydro-3-deoxy-6-phosphogalactonate aldolase: IC006_2133.
Step 5: D-Glyceraldehyde => D-Glycerate. D-Glyceraldehyde + H2O + Acceptor <=> D-Glycerate + Reduced acceptor (R10324, EC 1.2.99.8). Catalysed by glyceraldehyde dehydrogenase large subunit: IC006_0691; glyceraldehyde dehydrogenase medium subunit: IC006_0693; glyceraldehyde dehydrogenase small subunit: IC006_0692.

## Pentose phosphate pathway, archaea, fructose-6P => ribose-5P (module M00580, complete in this genome)
Step 1: D-Fructose 6-phosphate <=> D-arabino-Hex-3-ulose 6-phosphate. D-arabino-Hex-3-ulose 6-phosphate <=> D-Fructose 6-phosphate (R05339, EC 5.3.1.27). Catalysed by 6-phospho-3-hexuloisomerase: IC006_1899.
Step 2: D-arabino-Hex-3-ulose 6-phosphate <=> D-Ribulose 5-phosphate. D-Ribulose 5-phosphate + Formaldehyde <=> D-arabino-Hex-3-ulose 6-phosphate (R05338, EC 4.1.2.43). Catalysed by 3-hexulose-6-phosphate synthase: IC006_1852.
Step 3: D-Ribulose 5-phosphate <=> D-Ribose 5-phosphate. D-Ribose 5-phosphate <=> D-Ribulose 5-phosphate (R01056, EC 5.3.1.6). Catalysed by ribose 5-phosphate isomerase A: IC006_1785.

## Dicarboxylate-hydroxybutyrate cycle (module M00374, partly present)
Step 1: Acetyl-CoA <=> Pyruvate. 2 Reduced ferredoxin + Acetyl-CoA + CO2 + 2 H+ <=> 2 Oxidized ferredoxin + Pyruvate + CoA (R01196, EC 1.2.7.11). Catalysed by 2-oxoglutarate/2-oxoacid ferredoxin oxidoreductase subunit alpha: IC006_2010; 2-oxoglutarate/2-oxoacid ferredoxin oxidoreductase subunit beta: IC006_2009.
Step 2: Pyruvate => Phosphoenolpyruvate. ATP + Pyruvate + H2O <=> AMP + Phosphoenolpyruvate + Orthophosphate (R00199, EC 2.7.9.2). Catalysed by pyruvate, water dikinase: IC006_1118.
Step 3: Phosphoenolpyruvate => Oxaloacetate. Orthophosphate + Oxaloacetate <=> H2O + Phosphoenolpyruvate + CO2 (R00345, EC 4.1.1.31). Catalysed by phosphoenolpyruvate carboxylase: IC006_2688.
Step 4: Oxaloacetate <=> (S)-Malate. Reaction R00342 (IC006_2262), as in step 10 of module M00009.
Step 5: (S)-Malate <=> Fumarate. Reaction R01082 (IC006_0228), as in step 9 of module M00009.
Step 6: Fumarate <=> Succinate. Reaction R02164 (IC006_2741, IC006_2742, IC006_2743, IC006_2744), as in step 8 of module M00009.
Step 7: Succinate <=> Succinyl-CoA. Reaction R00405 (IC006_2628, IC006_2627), as in step 7 of module M00009.
Step 8: Succinyl-CoA => Succinate semialdehyde. Reaction R09280 (IC006_0038), as in step 10 of module M00375.
Step 9: Succinate semialdehyde <=> 4-Hydroxybutanoic acid. Reaction R09281 (IC006_1473), as in step 11 of module M00375.
Step 10: 4-Hydroxybutanoic acid => 4-Hydroxybutyryl-CoA. Reaction R09279 (IC006_1474), as in step 12 of module M00375.
Step 11: 4-Hydroxybutyryl-CoA <=> Crotonoyl-CoA. Reaction R10782 (IC006_0828), as in step 13 of module M00375.
Step 12: Crotonoyl-CoA <=> (S)-3-Hydroxybutanoyl-CoA. Reaction R03026 (IC006_2771), as in step 14 of module M00375.
Step 13: (S)-3-Hydroxybutanoyl-CoA <=> Acetoacetyl-CoA. Reaction R01975 (IC006_2771), as in step 15 of module M00375.
Step 14: Acetoacetyl-CoA <=> Acetyl-CoA. Reaction R00238 (IC006_1051, IC006_2758), as in step 16 of module M00375.

## Glycolysis (Embden-Meyerhof pathway), glucose => pyruvate (module M00001, partly present)
Step 1: alpha-D-Glucose => alpha-D-Glucose 6-phosphate. Reaction R01786 or R02189 or R09085. No gene is listed for this step.
Step 2: alpha-D-Glucose 6-phosphate <=> D-Fructose 6-phosphate (R13199, EC 5.3.1.9). Catalysed by glucose/mannose-6-phosphate isomerase: IC006_2713.
Step 3: D-Fructose 6-phosphate => D-Fructose 1,6-bisphosphate. Reaction R00756 or R05805. No gene is listed for this step.
Step 4: D-Fructose 1,6-bisphosphate <=> Glycerone phosphate + D-Glyceraldehyde 3-phosphate (R01068, EC 4.1.2.13). Catalysed by fructose 1,6-bisphosphate aldolase/phosphatase: IC006_1781; fructose-bisphosphate aldolase, class I: IC006_2073.
Step 5: Glycerone phosphate <=> D-Glyceraldehyde 3-phosphate. Reaction R01015 (IC006_0074), as in step 1 of module M00002.
Step 6: D-Glyceraldehyde 3-phosphate <=> 3-Phospho-D-glyceroyl phosphate. Reaction R01061 (IC006_1046), as in step 2 of module M00002. Alternatively: Reaction R01063 (IC006_1046), as in step 2 of module M00002.
Step 7: 3-Phospho-D-glyceroyl phosphate <=> 3-Phospho-D-glycerate. Reaction R01512 (IC006_1045), as in step 3 of module M00002.
Step 8: 3-Phospho-D-glycerate <=> 2-Phospho-D-glycerate. Reaction R01518 (IC006_2669, IC006_1512), as in step 4 of module M00002.
Step 9: 2-Phospho-D-glycerate <=> Phosphoenolpyruvate. Reaction R00658 (IC006_1091), as in step 5 of module M00002.
Step 10: Phosphoenolpyruvate => Pyruvate. Reaction R00200 (IC006_1442), as in step 6 of module M00002.

## Formaldehyde assimilation, serine pathway (module M00346, partly present)
Step 1: Glycine => L-Serine. 5,10-Methylenetetrahydrofolate + Glycine + H2O <=> Tetrahydrofolate + L-Serine (R00945, EC 2.1.2.1). Catalysed by glycine hydroxymethyltransferase: IC006_1048.
Step 2: L-Serine => Hydroxypyruvate. Reaction R00588. No gene is listed for this step.
Step 3: Hydroxypyruvate => D-Glycerate. Reaction R01388. No gene is listed for this step.
Step 4: D-Glycerate => 2-Phospho-D-glycerate. D-Glycerate + ATP <=> 2-Phospho-D-glycerate + ADP (R08572, EC 2.7.1.165). Catalysed by glycerate 2-kinase: IC006_1384.
Step 5: 2-Phospho-D-glycerate <=> Phosphoenolpyruvate. Reaction R00658 (IC006_1091), as in step 5 of module M00002.
Step 6: Phosphoenolpyruvate => Oxaloacetate. Reaction R00345 (IC006_2688), as in step 3 of module M00374.
Step 7: Oxaloacetate <=> (S)-Malate. Reaction R00342 (IC006_2262), as in step 10 of module M00009.
Step 8: (S)-Malate => L-Malyl-CoA. Reaction R01256. No gene is listed for this step.
Step 9: L-Malyl-CoA <=> Glyoxylate. Reaction R00473. No gene is listed for this step.
Step 10: Glyoxylate => Glycine. Reaction R00588. No gene is listed for this step.

## Pentose phosphate pathway, non-oxidative phase, fructose-6P => ribose-5P (module M00007, partly present)
Step 1: D-Fructose 6-phosphate + D-Glyceraldehyde 3-phosphate <=> D-Erythrose 4-phosphate + D-Xylulose 5-phosphate (R01067, EC 2.2.1.1). Catalysed by transketolase: IC006_1554, IC006_1555.
Step 2: D-Erythrose 4-phosphate + D-Fructose 6-phosphate <=> Sedoheptulose 7-phosphate + D-Glyceraldehyde 3-phosphate. Reaction R08575. No gene is listed for this step.
Step 3: Sedoheptulose 7-phosphate + D-Glyceraldehyde 3-phosphate <=> D-Ribose 5-phosphate + D-Xylulose 5-phosphate (R01641, EC 2.2.1.1). Catalysed by transketolase: IC006_1554, IC006_1555.
Step 4: D-Xylulose 5-phosphate <=> D-Ribulose 5-phosphate. Reaction R01529. No gene is listed for this step.
Step 5: D-Ribulose 5-phosphate <=> D-Ribose 5-phosphate. Reaction R01056 (IC006_1785), as in step 3 of module M00580.

## Further reactions
- (2S)-Ethylmalonyl-CoA <=> (2R)-Ethylmalonyl-CoA (R09979, EC 5.1.99.1). Catalysed by methylmalonyl-CoA/ethylmalonyl-CoA epimerase: IC006_2601.
- D-Fructose 1,6-bisphosphate => D-Fructose 6-phosphate. D-Fructose 1,6-bisphosphate + H2O <=> D-Fructose 6-phosphate + Orthophosphate (R00762, EC 3.1.3.11). Catalysed by fructose 1,6-bisphosphate aldolase/phosphatase: IC006_1781.
- D-Erythrose 4-phosphate + Glycerone phosphate => Sedoheptulose 1,7-bisphosphate. Sedoheptulose 1,7-bisphosphate <=> Glycerone phosphate + D-Erythrose 4-phosphate (R01829, EC 4.1.2.13). Catalysed by fructose-bisphosphate aldolase, class I: IC006_2073.
- (S)-Malate <=> Pyruvate. (S)-Malate + NAD+ <=> Pyruvate + CO2 + NADH + H+ (R00214, EC 1.1.1.38). Catalysed by malate dehydrogenase (oxaloacetate-decarboxylating): IC006_1827.
- Coenzyme M 7-mercaptoheptanoylthreonine-phosphate heterodisulfide => Coenzyme B + Coenzyme M. Coenzyme B + Coenzyme M + 2 Oxidized ferredoxin <=> Coenzyme M 7-mercaptoheptanoylthreonine-phosphate heterodisulfide + 2 Reduced ferredoxin + 2 H+ (R11931, EC 1.8.7.3). Catalysed by heterodisulfide reductase subunit A2: IC006_0777; heterodisulfide reductase subunit B2: IC006_0774, IC006_0778; heterodisulfide reductase subunit C2: IC006_0775, IC006_0779.
- Coenzyme M 7-mercaptoheptanoylthreonine-phosphate heterodisulfide => Coenzyme B + Coenzyme M. Coenzyme B + Coenzyme M + 2 Coenzyme F420 + 2 Reduced ferredoxin + 2 H+ <=> Coenzyme M 7-mercaptoheptanoylthreonine-phosphate heterodisulfide + 2 Reduced coenzyme F420 + 2 Oxidized ferredoxin (R11928, EC 1.8.98.4). Catalysed by heterodisulfide reductase subunit A2: IC006_0777; heterodisulfide reductase subunit B2: IC006_0774, IC006_0778; heterodisulfide reductase subunit C2: IC006_0775, IC006_0779.
- Coenzyme M 7-mercaptoheptanoylthreonine-phosphate heterodisulfide => Coenzyme B + Coenzyme M. Coenzyme B + Coenzyme M + 2 Reduced ferredoxin + 2 H+ <=> Coenzyme M 7-mercaptoheptanoylthreonine-phosphate heterodisulfide + 2 Oxidized ferredoxin + 2 Hydrogen (R11943, EC 1.8.98.5). Catalysed by heterodisulfide reductase subunit A2: IC006_0777; heterodisulfide reductase subunit B2: IC006_0774, IC006_0778; heterodisulfide reductase subunit C2: IC006_0775, IC006_0779.
- Coenzyme M 7-mercaptoheptanoylthreonine-phosphate heterodisulfide => Coenzyme B + Coenzyme M. Coenzyme B + Coenzyme M + 2 Reduced ferredoxin + 2 CO2 + 2 H+ <=> Coenzyme M 7-mercaptoheptanoylthreonine-phosphate heterodisulfide + 2 Oxidized ferredoxin + 2 Formate (R11944, EC 1.8.98.6). Catalysed by heterodisulfide reductase subunit A2: IC006_0777; heterodisulfide reductase subunit B2: IC006_0774, IC006_0778; heterodisulfide reductase subunit C2: IC006_0775, IC006_0779.
- Acetate => Acetyl-CoA. ATP + Acetate + CoA <=> AMP + Diphosphate + Acetyl-CoA (R00235, EC 6.2.1.1). Catalysed by acetyl-CoA synthetase: IC006_2030.
- 3-Phospho-D-glycerate => 3-Phosphonooxypyruvate. 3-Phospho-D-glycerate + NAD+ <=> 3-Phosphonooxypyruvate + NADH + H+ (R01513, EC 1.1.1.95). Catalysed by D-3-phosphoglycerate dehydrogenase / 2-oxoglutarate reductase: IC006_1098.
- D-Ribose 5-phosphate <=> 5-Phospho-alpha-D-ribose 1-diphosphate. ATP + D-Ribose 5-phosphate <=> AMP + 5-Phospho-alpha-D-ribose 1-diphosphate (R01049, EC 2.7.6.1). Catalysed by ribose-phosphate pyrophosphokinase: IC006_0861.
- 2-Oxoglutarate <=> L-Glutamate. L-Glutamate + NADP+ + H2O <=> 2-Oxoglutarate + Ammonia + NADPH + H+ (R00248, EC 1.4.1.3). Catalysed by glutamate dehydrogenase (NAD(P)+): IC006_2709.
- Pyruvate => Acetyl-CoA. Pyruvate + CoA + NAD+ <=> Acetyl-CoA + CO2 + NADH + H+ (R00209, EC 1.2.1.104). Catalysed by dihydrolipoyl dehydrogenase: IC006_0783, IC006_1342, IC006_2104, IC006_2814.
- 2-Oxoglutarate => Succinyl-CoA. 2-Oxoglutarate + CoA + NAD+ <=> Succinyl-CoA + CO2 + NADH + H+ (R08549, EC 1.2.1.105). Catalysed by dihydrolipoyl dehydrogenase: IC006_0783, IC006_1342, IC006_2104, IC006_2814.
- alpha-D-Glucose 6-phosphate <=> beta-D-Fructose 6-phosphate (R02740, EC 5.3.1.9). Catalysed by glucose/mannose-6-phosphate isomerase: IC006_2713.
- L-Serine => Ammonia + Pyruvate. L-Serine <=> Pyruvate + Ammonia (R00220, EC 4.3.1.19). Catalysed by threonine dehydratase: IC006_1806.
- Formate => CO2. Formate + NAD+ <=> H+ + CO2 + NADH (R00519, EC 1.17.1.9). Catalysed by formate dehydrogenase major subunit: IC006_0698.
- D-Glucose + NADP+ <=> D-Glucono-1,5-lactone + NADPH + H+ (R07147, EC 1.1.1.359). Catalysed by aldose 1-dehydrogenase [NAD(P)+]: IC006_0170.

## Modules complete in this genome
- Non-phosphorylative Entner-Doudoroff pathway, gluconate/galactonate => glycerate (M00309)
- Citrate cycle, first carbon oxidation, oxaloacetate => 2-oxoglutarate (M00010)
- Citrate cycle, second carbon oxidation, 2-oxoglutarate => oxaloacetate (M00011)
- Glycolysis, core module involving three-carbon compounds (M00002)
- PRPP biosynthesis, ribose-5P => PRPP (M00005)
- Hydroxypropionate-hydroxybutylate cycle (M00375)
- Citrate cycle (TCA cycle, Krebs cycle) (M00009)
- Propanoyl-CoA metabolism, propanoyl-CoA => succinyl-CoA (M00741)
- Glycine cleavage system (M00621)
- Semi-phosphorylative Entner-Doudoroff pathway, gluconate/galactonate => glycerate-3P (M00633)
- Pentose phosphate pathway, archaea, fructose-6P => ribose-5P (M00580)
- CAM (Crassulacean acid metabolism), dark (M00168)
- Methylcitrate cycle (M00982)
